Alanine, aspartate and glutamate metabolism - Sphingomonas sp. LK11
KEGG pathway splk00250
Organism: Sphingomonas sp. LK11 (Prokaryotes > Bacteria > Alphaproteobacteria > Sphingomonas)
Genes are placed on KEGG's reference pathway by orthology. The organism may not use every step.
Class: Metabolism > Amino acid metabolism

Reactions
Succinate semialdehyde => Succinate. Succinate semialdehyde + NAD+ + H2O <=> Succinate + NADH + H+ (R00713, EC 1.2.1.16). Catalysed by succinate-semialdehyde dehydrogenase / glutarate-semialdehyde dehydrogenase: AV944_12385.
Succinate semialdehyde => Succinate. Succinate semialdehyde + NADP+ + H2O <=> Succinate + NADPH + H+ (R00714, EC 1.2.1.16, 1.2.1.79). Catalysed by succinate-semialdehyde dehydrogenase / glutarate-semialdehyde dehydrogenase: AV944_12385.
L-Glutamate <=> Ammonia + 2-Oxoglutarate. L-Glutamate + NAD+ + H2O <=> 2-Oxoglutarate + Ammonia + NADH + H+ (R00243, EC 1.4.1.2). Catalysed by glutamate dehydrogenase: AV944_01420.
L-Glutamate <=> Ammonia + 2-Oxoglutarate. L-Glutamate + NADP+ + H2O <=> 2-Oxoglutarate + Ammonia + NADPH + H+ (R00248, EC 1.4.1.13). Catalysed by glutamate synthase (NADPH) large chain: AV944_03285; glutamate synthase (NADPH) small chain: AV944_03275.
L-Glutamine + 2-Oxoglutarate => L-Glutamate. 2 L-Glutamate + NADP+ <=> L-Glutamine + 2-Oxoglutarate + NADPH + H+ (R00114, EC 1.4.1.13). Catalysed by glutamate synthase (NADPH) large chain: AV944_03285; glutamate synthase (NADPH) small chain: AV944_03275.
L-Glutamate => L-Glutamine. ATP + L-Glutamate + Ammonia <=> ADP + Orthophosphate + L-Glutamine (R00253, EC 6.3.1.2). Catalysed by glutamine synthetase: glnA (AV944_07450).
L-Glutamine => Ammonia + L-Glutamate. L-Glutamine + H2O <=> L-Glutamate + Ammonia (R00256, EC 3.5.1.2, 6.3.5.5). Catalysed by glutaminase: AV944_00925; carbamoyl-phosphate synthase large subunit: AV944_13465; carbamoyl-phosphate synthase small subunit: AV944_13470; phosphoribosylformylglycinamidine synthase subunit PurQ / glutaminase: AV944_05440.
L-Glutamine => Carbamoyl phosphate. 2 ATP + L-Glutamine + HCO3- + H2O <=> 2 ADP + Orthophosphate + L-Glutamate + Carbamoyl phosphate (R00575, EC 6.3.5.5). Catalysed by carbamoyl-phosphate synthase large subunit: AV944_13465; carbamoyl-phosphate synthase small subunit: AV944_13470.
L-Glutamine => D-Glucosamine 6-phosphate. L-Glutamine + D-Fructose 6-phosphate <=> L-Glutamate + D-Glucosamine 6-phosphate (R00768, EC 2.6.1.16). Catalysed by glutamine---fructose-6-phosphate transaminase (isomerizing): AV944_13140, AV944_10655.
L-Glutamine => 5-Phosphoribosylamine. 5-Phosphoribosylamine + Diphosphate + L-Glutamate <=> L-Glutamine + 5-Phospho-alpha-D-ribose 1-diphosphate + H2O (R01072, EC 2.4.2.14). Catalysed by amidophosphoribosyltransferase: AV944_08745.
(S)-1-Pyrroline-5-carboxylate <=> L-Glutamate. (S)-1-Pyrroline-5-carboxylate + NAD+ + 2 H2O <=> L-Glutamate + NADH + H+ (R00707, EC 1.2.1.88). Catalysed by RHH-type transcriptional regulator, proline utilization regulon repressor / proline dehydrogenase / delta 1-pyrroline-5-carboxylate dehydrogenase: AV944_14950.
(S)-1-Pyrroline-5-carboxylate <=> L-Glutamate. (S)-1-Pyrroline-5-carboxylate + NADP+ + 2 H2O <=> L-Glutamate + NADPH + H+ (R00708, EC 1.2.1.88). Catalysed by RHH-type transcriptional regulator, proline utilization regulon repressor / proline dehydrogenase / delta 1-pyrroline-5-carboxylate dehydrogenase: AV944_14950.
Pyruvate => L-Alanine. L-Alanine + NAD+ + H2O <=> Pyruvate + Ammonia + NADH + H+ (R00396, EC 1.4.1.1). Catalysed by alanine dehydrogenase: AV944_14750.
L-Aspartate <=> Oxaloacetate. L-Aspartate + 2-Oxoglutarate <=> Oxaloacetate + L-Glutamate (R00355, EC 2.6.1.1). Catalysed by aspartate aminotransferase: AV944_01670.
L-Aspartate => Oxaloacetate. L-Aspartate + H2O + Oxygen <=> Oxaloacetate + Ammonia + Hydrogen peroxide (R00357, EC 1.4.3.16). Catalysed by L-aspartate oxidase: AV944_02710.
L-Asparagine => L-Aspartate. L-Asparagine + H2O <=> L-Aspartate + Ammonia (R00485, EC 3.5.1.1). Catalysed by L-asparaginase / beta-aspartyl-peptidase: AV944_02955.
L-Aspartate <=> L-Asparagine. ATP + L-Aspartate + L-Glutamine + H2O <=> AMP + Diphosphate + L-Asparagine + L-Glutamate (R00578, EC 6.3.5.4). Catalysed by asparagine synthase (glutamine-hydrolysing): AV944_13790.
L-Aspartate => N6-(1,2-Dicarboxyethyl)-AMP. GTP + IMP + L-Aspartate <=> GDP + Orthophosphate + N6-(1,2-Dicarboxyethyl)-AMP (R01135, EC 6.3.4.4). Catalysed by adenylosuccinate synthase: AV944_04640.
N6-(1,2-Dicarboxyethyl)-AMP => Fumarate. N6-(1,2-Dicarboxyethyl)-AMP <=> Fumarate + AMP (R01083, EC 4.3.2.2). Catalysed by adenylosuccinate lyase: AV944_15185.
L-Aspartate => N-Carbamoyl-L-aspartate. Carbamoyl phosphate + L-Aspartate <=> Orthophosphate + N-Carbamoyl-L-aspartate (R01397, EC 2.1.3.2). Catalysed by aspartate carbamoyltransferase catalytic subunit: pyrB (AV944_14140).
L-Aspartate => N-(L-Arginino)succinate. ATP + L-Citrulline + L-Aspartate <=> AMP + Diphosphate + N-(L-Arginino)succinate (R01954, EC 6.3.4.5). Catalysed by argininosuccinate synthase: AV944_01625.
N-(L-Arginino)succinate => Fumarate. N-(L-Arginino)succinate <=> Fumarate + L-Arginine (R01086, EC 4.3.2.1). Catalysed by argininosuccinate lyase: AV944_03440.
